# De Novo Triacylglycerol Biosynthesis TG(22:0/14:1(9Z)/22:0) (PW135691)

Organism: Mus musculus
Category: Metabolic
Propagated by homology from PW020507

## Reactions among these elements
1. Dihydroxyacetone phosphate + NADH => Glycerol 3-phosphate + NAD; catalysed by Glycerol-3-phosphate dehydrogenase [NAD(+)], cytoplasmic (Gpd1)
2. Docosanoyl-CoA + Glycerol 3-phosphate => Coenzyme A + LysoPA(22:0/0:0); catalysed by Glycerol-3-phosphate acyltransferase (Gpam)
3. LysoPA(22:0/0:0) + Myristoleoyl-CoA => Coenzyme A + PA(22:0/14:1(9Z)); catalysed by 1-Acyl-sn-glycerol-3-phosphate acyltransferase
4. PA(22:0/14:1(9Z)) + Water => DG(22:0/14:1(9Z)/0:0) + Phosphate; catalysed by Phosphatidate phosphatase
5. DG(22:0/14:1(9Z)/0:0) + Docosanoyl-CoA => TG(22:0/14:1(9Z)/22:0) + Coenzyme A; catalysed by Diacylglycerol O-acyltransferase

## Proteins
Glycerol-3-phosphate dehydrogenase [NAD(+)], cytoplasmic (Gpd1, P13707)

## Metabolites
Coenzyme A; DG(22:0/14:1(9Z)/0:0); Dihydroxyacetone phosphate; Docosanoyl-CoA; Glycerol 3-phosphate; Hydrogen Ion; LysoPA(22:0/0:0); Myristoleoyl-CoA; NAD; NADH; PA(22:0/14:1(9Z)); Phosphate; TG(22:0/14:1(9Z)/22:0); Water

## Summary
A triglyceride (TG, triacylglycerol, TAG, or triacylglyceride) is an ester derived from glycerol and three fatty acids. Triglycerides are the main constituents of body fat in humans and other animals, as well as vegetable fat. They are also present in the blood to enable the bidirectional transference of adipose fat and blood glucose from the liver, and are a major component of human skin oils. (Wikipedia) De novo biosynthesis of triglycerides is also known as the phosphatidic acid pathway, and it is mainly associated with the liver and adipose tissue. All membrane-localized enzymes are coloured dark green in the image. First, dihydroxyacetone phosphate (or glycerone phosphate) from glycolysis is used by the cytosolic enzyme glycerol-3-phosphate dehydrogenase [NAD(+)] to synthesize sn-glycerol 3-phosphate. Second, the mitochondrial outer membrane enzyme glycerol-3-phosphate acyltransferase esterifies an acyl-group to the sn-1 position of sn-glycerol 3-phosphate to form 1-acyl-sn-glycerol 3-phosphate (lysophosphatidic acid or LPA). The next three steps are localized to the endoplasmic reticulum membrane. The enzyme 1-acyl-sn-glycerol-3-phosphate acyltransferase converts LPA into phosphatidic acid (1,2-diacyl-sn-glycerol 3-phosphate) by esterifying an acyl-group to the sn-2 position of the glycerol backbone. Next, magnesium-dependent phosphatidate phosphatase catalyzes the conversion of phosphatidic acid into diacylglycerol. Last, the enzyme diacylglycerol O-acyltransferase synthesizes triacylglycerol from diacylglycerol and a fatty acyl-CoA.